Pseudomonas_A_stutzeri_MAG_01_testmultiplegenomes (TheMEMOLab/SalmonMicrobialGenomeAtlas_SMGA): Riboflavin metabolism
Organism: an organism or community that the file does not name
9 reactions and 6 genes.
The model file names no subsystems; reactions are grouped by the subsystem or pathway that their identifiers have in BiGG, VMH, KEGG or MetaCyc, so a group may be only a fragment of its pathway.

- 3 H2O + GTP -> 3 H+ + Diphosphate + Formate + 2 5 Diamino 6 hydroxy 4 5 phosphoribosylamino pyrimidine in the cytosol. GTP 7 8 8 9 dihydrolase diphosphate forming (EC 3.5.4.25), encoded by Pseudomonas_A_stutzeri_MAG_01__testmultiplegenomes.RAST.CDS.290 or Pseudomonas_A_stutzeri_MAG_01__testmultiplegenomes.RAST.CDS.296.
- H2O + H+ + 2 5 Diamino 6 hydroxy 4 5 phosphoribosylamino pyrimidine -> Ammonium + 5-Amino-6-(5'-phosphoribosylamino)uracil in the cytosol. 2 5 Diamino 6 hydroxy 4 5 phosphoribosylamino pyrimidine 2 aminohydrolase (EC 3.5.4.26), encoded by Pseudomonas_A_stutzeri_MAG_01__testmultiplegenomes.RAST.CDS.298.
- NADP+ + 5-Amino-6-(5'-phosphoribitylamino)uracil <-> H+ + NADPH + 5-Amino-6-(5'-phosphoribosylamino)uracil in the cytosol. 5 amino 6 5 phosphoribitylaminouracil NADP plus 1 oxidoreductase (EC 1.1.1.193), encoded by Pseudomonas_A_stutzeri_MAG_01__testmultiplegenomes.RAST.CDS.298.
- D-Ribulose 5-phosphate -> H+ + Formate + 3,4-dihydroxy-2-butanone 4-phosphate in the cytosol. D ribulose 5 phosphate formate lyase L 3 4 dihydroxybutan 2 one 4 phosphate forming (EC 4.1.99.12), encoded by Pseudomonas_A_stutzeri_MAG_01__testmultiplegenomes.RAST.CDS.296.
- 4-(1-D-Ribitylamino)-5-aminouracil + 3,4-dihydroxy-2-butanone 4-phosphate -> 2 H2O + H+ + Phosphate + 6,7-Dimethyl-8-(1-D-ribityl)lumazine in the cytosol. 5 amino 6 D ribitylaminouracil butanedionetransferase (EC 2.5.1.78), encoded by Pseudomonas_A_stutzeri_MAG_01__testmultiplegenomes.RAST.CDS.295.
- H+ + 2 6,7-Dimethyl-8-(1-D-ribityl)lumazine -> Riboflavin + 4-(1-D-Ribitylamino)-5-aminouracil in the cytosol. 6 7 Dimethyl 8 1 D ribityllumazine 6 7 dimethyl 8 1 D ribityllumazine 2 3 butanediyltransferase (EC 2.5.1.9), encoded by Pseudomonas_A_stutzeri_MAG_01__testmultiplegenomes.RAST.CDS.297.
- ATP + Riboflavin <-> H+ + ADP + FMN in the cytosol. ATP riboflavin 5 phosphotransferase (EC 2.7.1.26), encoded by Pseudomonas_A_stutzeri_MAG_01__testmultiplegenomes.RAST.CDS.1365.
- ATP + FMN -> Diphosphate + FAD in the cytosol. ATP FMN adenylyltransferase (EC 2.7.7.2), encoded by Pseudomonas_A_stutzeri_MAG_01__testmultiplegenomes.RAST.CDS.1365.
- H2O + H+ + 2,5-diamino-6-ribitylamino-4(3H)-pyrimidinone 5'-phosphate -> Ammonium + 5-Amino-6-(5'-phosphoribitylamino)uracil in the cytosol. 2 5 diamino 6 ribitylamino 43H pyrimidinone 5 phosphate deaminase (EC 3.5.4.-), encoded by Pseudomonas_A_stutzeri_MAG_01__testmultiplegenomes.RAST.CDS.298.